One subsystem of AGORA 1.03 Bacillus subtilis str. 168, a genome-scale metabolic model of Bacillus subtilis str. 168: 3 reactions and 4 genes.

1. Hydroxymethylglutaryl CoA synthase, EC 2.3.3.10
   CoA + H+ + Hydroxymethylglutaryl-CoA <-> Acetoacetyl-CoA + Acetyl-CoA + H2O  (cytosol)
   Genes: g.423.peg.90

2. Isopentenyl-Diphosphate D-Isomerase, EC 5.3.3.2
   Isopentenyl diphosphate <-> Dimethylallyl diphosphate  (cytosol)
   Genes: g.423.peg.1163

3. Mevalonate Kinase (ATP) Cytosol
   ATP + (R)-mevalonate -> (R)-5-phosphonatomevalonate(3-) + ADP + H+  (cytosol)
   Genes: g.423.peg.3371 or g.423.peg.3906

Genes: g.423.peg.90, g.423.peg.1163, g.423.peg.3371, g.423.peg.3906

Subsystem: Squalene and cholesterol synthesis